One subsystem of AGORA2 Staphylococcus aureus M0294, a genome-scale metabolic model of Staphylococcus aureus M0294, version 2.01: 22 reactions and 26 genes.

1. aldehyde dehydrogenase (aminoacetaldehyde, nad[c]), EC 1.2.1.3
   Aminoacetaldehyde + H2O + NAD+ ⇌ Glycine + 2 H+ + NADH  (cytosol)
   Genes: I890_RS04250 or I890_RS05120

2. acetoin dehydrogenase, EC 1.1.1.5
   (R)-Acetoin + NAD+ → Diacetyl + H+ + NADH  (cytosol)
   Genes: I890_RS08590

3. 2-Oxogluterate synthase, EC 1.2.4.2, 1.8.1.4, 2.3.1.61
   CO2 + NADH + Succinyl-CoA → 2-Oxoglutarate + CoA + NAD+  (cytosol)
   Genes: I890_RS14900 or I890_RS14895

4. alcohol dehydrogenase (glycerol), EC 1.1.1.1
   D-Glyceraldehyde + H+ + NADH ⇌ Glycerol + NAD+  (cytosol)
   Genes: I890_RS08700 or I890_RS11070

5. Dihydroxyacetone phosphotransferase, EC 2.7.1.121
   glycerone + Phosphoenolpyruvate → Dihydroxyacetone phosphate + Pyruvate  (cytosol)
   Genes: I890_RS11295 or I890_RS11295 or I890_RS11290 or I890_RS11285

6. D-Lactate Dehydrogenase, EC 1.1.1.28
   D-lactate + NAD+ ⇌ H+ + NADH + Pyruvate  (cytosol)
   Genes: I890_RS07080 or I890_RS07260

7. pyruvate formate lyase, EC 2.3.1.54
   CoA + Pyruvate → Acetyl-CoA + Formate  (cytosol)
   Genes: I890_RS09080 or I890_RS09085

8. acetaldehyde dehydrogenase (acetylating), EC 1.2.1.10
   Acetaldehyde + CoA + NAD+ ⇌ Acetyl-CoA + H+ + NADH  (cytosol)
   Genes: I890_RS08700

9. Acetyl-CoA:carbon-dioxide ligase (ADP-forming), EC 6.4.1.2
   Acetyl-CoA + Carboxybiotin-carboxyl-carrier protein → Holocarboxylase (biotin covalent bound to Lys residue of apoC) + Malonyl-CoA  (cytosol)
   Genes: I890_RS16565 and I890_RS16560

10. phosphotransacetylase, EC 2.3.1.8
   Acetyl-CoA + phosphate ⇌ Acetyl phosphate + CoA  (cytosol)
   Genes: I890_RS10985

11. acetate kinase, EC 2.7.2.1
   Acetate + ATP ⇌ Acetyl phosphate + ADP  (cytosol)
   Genes: I890_RS16615

12. acylphosphatase (2), EC 3.6.1.7
   Acetyl phosphate + H2O → Acetate + H+ + phosphate  (cytosol)
   Genes: I890_RS14855

13. pyruvate oxidase, EC 1.2.2.2
   H2O + Pyruvate + Ubiquinone-8 → Acetate + CO2 + Ubiquinol-8  (cytosol)
   Genes: I890_RS07160 or I890_RS07160

14. pyruvate decarboxylase, EC 4.1.1.1
   H+ + Pyruvate → Acetaldehyde + CO2  (cytosol)
   Genes: I890_RS08895

15. Hydroxyacylglutathione Hydrolase, EC 3.1.2.6
   H2O + (R)-S-lactoylglutathionate(1-) → Reduced glutathione + H+ + D-lactate  (cytosol)
   Genes: I890_RS15850

16. D-Lactate dehydrogenase irreversible, EC 1.1.2.4, 1.1.2.5
   2 Ferricytochrome c + D-lactate → 2 Ferrocytochrome C + 2 H+ + Pyruvate  (cytosol)
   Genes: I890_RS07260 or I890_RS07080

17. D-lactate dehydrogenase, EC 1.1.2.4
   D-lactate + Ubiquinone-8 → Pyruvate + Ubiquinol-8  (cytosol)
   Genes: I890_RS07080 or I890_RS07260

18. Lactaldehyde Dehydrogenase, EC 1.2.1.22
   H2O + (S)-lactaldehyde + NAD+ → 2 H+ + L-lactate + NADH  (cytosol)
   Genes: I890_RS08795

19. L-Lactate dehydrogenase, irreversible
   2 Ferricytochrome c + L-lactate → 2 Ferrocytochrome C + 2 H+ + Pyruvate  (cytosol)
   Genes: I890_RS07470 or I890_RS09155

20. L-Lactate dehydrogenase (ubiquinone), EC 1.1.2.3
   L-lactate + Ubiquinone-8 → Pyruvate + Ubiquinol-8  (cytosol)
   Genes: I890_RS09155 or I890_RS07470

21. L-Lactate dehydrogenase (menaquinone), EC 1.1.2.3
   L-lactate + Menaquinone 8 → Menaquinol 8 + Pyruvate  (cytosol)
   Genes: I890_RS07470 or I890_RS09155

22. Malic Enzyme (NADP), EC 1.1.1.40
   L-malate + NADP+ → CO2 + NADPH + Pyruvate  (cytosol)
   Genes: I890_RS16570

Subsystem: Pyruvate metabolism